One subsystem of Lactobacillus_reuteri_MM2_3_ (opencobra/cobratoolbox), a genome-scale metabolic model of Limosilactobacillus reuteri MM2-3: 13 reactions and 12 genes.

reaction | equation | compartment | EC | gene rule | PMID
3,4-Dihydroxy-2-butanone-4-phosphate synthase | D-ribulose 5-phosphate(2-) => H+ + 3,4-dihydroxy-2-butanone 4-phosphate + Formate | cytosol | 4.1.99.12 | 585517.3.peg.793 | -
riboflavin synthase | 3,4-dihydroxy-2-butanone 4-phosphate + 4-(1-D-Ribitylamino)-5-aminouracil => 2 H2O + phosphate + 6,7-Dimethyl-8-(1-D-ribityl)lumazine | cytosol | 2.5.1.78, 2.5.1.9 | 585517.3.peg.794 | -
riboflavin synthase | 2 6,7-Dimethyl-8-(1-D-ribityl)lumazine => 4-(1-D-Ribitylamino)-5-aminouracil + Riboflavin | cytosol | 2.5.1.9 | 585517.3.peg.792 | -
riboflavin kinase | ATP + Riboflavin => H+ + ADP + FMN | cytosol | 2.7.1.26 | 585517.3.peg.1340 | -
FMN adenylyltransferase | H+ + ATP + FMN => Diphosphate + FAD | cytosol | 2.7.7.2 | 585517.3.peg.1340 | -
FMN reductase | H+ + NADPH + FMN => NADP+ + Reduced FMN | cytosol | 1.5.1.-, 1.5.1.38, 1.5.1.39 | 585517.3.peg.23 | -
ferroxidase | 4 H+ + O2 + 4 Fe2+ => 2 H2O + 4 Fe3+ | cytosol | 1.16.3.1 | 585517.3.peg.108 or 585517.3.peg.624 | -
GTP cyclohydrolase II | 3 H2O + GTP => 2 H+ + Diphosphate + Formate + 2,5-Diamino-6-hydroxy-4-(5-phosphoribosylamino)-pyrimidine | cytosol | - | 585517.3.peg.793 | -
diaminohydroxyphosphoribosylaminopyrimidine deaminase | H2O + H+ + 2,5-Diamino-6-hydroxy-4-(5-phosphoribosylamino)-pyrimidine => Ammonium + 5-Amino-6-(5-phosphoribosylamino)uracil | cytosol | - | 585517.3.peg.791 | -
5-amino-6-(5-phosphoribosylamino)uracil reductase | H+ + NADPH + 5-Amino-6-(5-phosphoribosylamino)uracil => NADP+ + 5-Amino-6-(5-phosphoribitylamino)uracil | cytosol | 1.1.1.193 | 585517.3.peg.791 | -
pyrimidine phosphatase | H2O + 5-Amino-6-(5-phosphoribitylamino)uracil => phosphate + 4-(1-D-Ribitylamino)-5-aminouracil | cytosol | 3.1.3.-, 3.1.3.104 | - | -
GTP diphosphokinase | ATP + GTP => H+ + AMP + Guanosine 3-diphosphate 5-triphosphate | cytosol | 2.7.6.5 | 585517.3.peg.1362 or 585517.3.peg.1869 or 585517.3.peg.464 | -
5-nucleotidase (dTMP) | H2O + NMN => phosphate + N-Ribosylnicotinamide | cytosol | 3.1.3.35, 3.1.3.5, 3.1.3.89 | 585517.3.peg.1457 | -

Genes: 585517.3.peg.791, 585517.3.peg.793, 585517.3.peg.108, 585517.3.peg.624, 585517.3.peg.1340, 585517.3.peg.23, 585517.3.peg.1362, 585517.3.peg.1869, 585517.3.peg.464, 585517.3.peg.1457, 585517.3.peg.794, 585517.3.peg.792

Subsystem: Vitamin B2 metabolism